Central Metabolism in an organism or community that the file does not name
Subsystem of GCF_051064475.1 (pascalaldo/bigg_models_data), a genome-scale metabolic model of an organism or community that the file does not name. It holds 5 reactions and 5 genes.
The model file names no subsystems; reactions are grouped by the subsystem or pathway that their identifiers have in BiGG, VMH, KEGG or MetaCyc, so a group may be only a fragment of its pathway.

1. 1,3-propanediol dehydrogenase (13PPDH), EC 1.1.1.202
   3-Hydroxypropanal + H+ + NADH <=> 1,3-Propanediol + NAD+  (cytosol)
   Genes: CLOINNGCF_051064475_00645

2. Fumarate reductase / succinate dehydrogenase (irreversible) (periplasmic, membrane potential dissipating) (FRD2rpp)
   2 H+ [periplasm] + Menaquinone 8 [cytosol] + Succinate [cytosol] => Fumarate [cytosol] + 2 H+ [cytosol] + Menaquinol 8 [cytosol]
   Genes: CLOINNGCF_051064475_18055

3. Inositol 2-dehydrogenase (INS2D), EC 1.1.1.18
   Myo-Inositol + NAD+ => 2-Inosose + H+ + NADH  (cytosol)
   Genes: CLOINNGCF_051064475_01230 or CLOINNGCF_051064475_20540

4. Pyruvate,phosphate dikinase. (PPDK), EC 2.7.9.1
   ATP + Phosphate + Pyruvate => AMP + H+ + Phosphoenolpyruvate + Diphosphate  (cytosol)
   Genes: CLOINNGCF_051064475_20365

5. Vinylacetyl-CoA Delta-isomerase (VACOAI), EC 5.3.3.3
   Vinylacetyl-CoA <=> Crotonoyl-CoA  (cytosol)

Genes: CLOINNGCF_051064475_00645, CLOINNGCF_051064475_18055, CLOINNGCF_051064475_01230, CLOINNGCF_051064475_20540, CLOINNGCF_051064475_20365